One subsystem of 1316409.3 (emmamglass/Bacterial_Pathogens_GENRE_Database), a genome-scale metabolic model of Streptococcus sp. HSISB1: 19 reactions and 32 genes.
The model file names no subsystems; reactions are grouped by the subsystem or pathway that their identifiers have in BiGG, VMH, KEGG or MetaCyc, so a group may be only a fragment of its pathway.
The model names genes by KEGG entries, such as amim:MIM_c06300. These are probably homologs, not this organism's own genes.

- Pretyrosine + H+ → L-Phenylalanine + H2O + CO2 in the cytosol. L-Arogenate hydro-lyase (decarboxylating) (EC 4.2.1.51, 4.2.1.91), encoded by amim:MIM_c06300 or pkr:AYO71_20925 or ddn:DND132_2219 or slu:KE3_1322 or bbay:A4V04_08065 or fva:FV113G1_16900 or ful:C4N20_13790 or prag:EKN56_17810 or vcc:FAZ90_06410 or sif:Sinf_1243.
- Shikimate + ATP ⇌ 3-phosphoshikimate + ADP + H+ in the cytosol. ATP:shikimate 3-phosphotransferase (EC 2.7.1.71), encoded by slu:KE3_1323.
- Phosphoenolpyruvate + 3-phosphoshikimate → Phosphate + 5-O--1-Carboxyvinyl-3-phosphoshikimate in the cytosol. 3-Phosphoshikimate 1-Carboxyvinyltransferase (EC 2.5.1.19), encoded by sif:Sinf_1245.
- 5-O--1-Carboxyvinyl-3-phosphoshikimate → Phosphate + Chorismate in the cytosol. Chorismate Synthase (EC 4.2.3.5), encoded by sga:GALLO_1353.
- Chorismate + L-Glutamine → Anthranilate + Pyruvate + L-Glutamate + H+ in the cytosol. ANS (EC 4.1.3.27), encoded by sgt:SGGB_0550 or sga:GALLO_0583 or sga:GALLO_0584.
- Anthranilate + PRPP → N-5-phosphoribosyl-anthranilate + PPi + H+ in the cytosol. ANPRT (EC 2.4.2.18), encoded by sif:Sinf_0461 or daa:AKL17_1428.
- N-5-phosphoribosyl-anthranilate ⇌ 1-(2-carboxyphenylamino)-1-deoxyribulose 5-phosphate in the cytosol. Pra Isomerase (EC 5.3.1.24), encoded by sif:Sinf_0463.
- 1-(2-carboxyphenylamino)-1-deoxyribulose 5-phosphate + H+ → Indoleglycerol phosphate + H2O + CO2 in the cytosol. 1-(2-Carboxyphenylamino)-1-deoxy-D-ribulose-5-phosphate (EC 4.1.1.48), encoded by sga:GALLO_0586.
- Indoleglycerol phosphate ⇌ indol + Glyceraldehyde3-phosphate in the cytosol. (1S,2R)-1-C-(Indol-3-Yl)Glycerol 3-Phosphate D-Glyceraldehyde-3-Phosphate-Lyase (EC 4.1.2.8, 4.2.1.20), encoded by sif:Sinf_0465 or sif:Sinf_0464.
- L-Serine + indol → L-Tryptophan + H2O in the cytosol. L-Serine hydro-lyase (adding indoleglycerol-phosphate) (EC 4.2.1.122, 4.2.1.20), encoded by sif:Sinf_0465 or sif:Sinf_0464.
- NH3 + Chorismate → H2O + Pyruvate + H+ + Anthranilate in the cytosol. Chorismate Pyruvate-Lyase (Amino-Accepting; Anthranilate-Forming) (EC 4.1.3.27), encoded by sgt:SGGB_0550 or sga:GALLO_0583 or sga:GALLO_0584.
- Chorismate → Prephenate in the cytosol. Chorismate Mutase (EC 5.4.99.5), encoded by slu:KE3_1371.
- Prephenate + H+ → Phenylpyruvate + H2O + CO2 in the cytosol. Prephenate Dehydratase (EC 4.2.1.51, 4.2.1.91), encoded by amim:MIM_c06300 or pkr:AYO71_20925 or ddn:DND132_2219 or slu:KE3_1322 or bbay:A4V04_08065 or fva:FV113G1_16900 or ful:C4N20_13790 or prag:EKN56_17810 or vcc:FAZ90_06410 or sif:Sinf_1243.
- NAD + Prephenate → p-hydroxyphenylpyruvate + NADH + CO2 in the cytosol. Prephenate Dehydrogenase (EC 1.3.1.12), encoded by slu:KE3_1235.
- Oxaloacetate + Pretyrosine ⇌ L-Aspartate + Prephenate in the cytosol. L-arogenate:2-oxoglutarate aminotransferase (EC 2.6.1.57, 2.6.1.78), encoded by mdv:C5Q96_00430.
- H2O + Phosphoenolpyruvate + D-Erythrose4-phosphate → DAHP + Phosphate in the cytosol. Dahpsyn-Rxn.N (EC 2.5.1.54, 4.1.2.15), encoded by slu:KE3_1741 or sif:Sinf_1614 or slu:KE3_1740.
- DAHP → Phosphate + 5-Dehydroquinate in the cytosol. 3-Dehydroquinate-Synthase-Rxn.D (EC 4.2.3.4), encoded by sif:Sinf_1171.
- 5-Dehydroquinate ⇌ 3-Dehydroshikimate + H2O in the cytosol. 3-DEHYDROQUINATE-DEHYDRATASE-RXN (EC 4.2.1.10), encoded by sif:Sinf_1173.
- NADP + Shikimate ⇌ NADPH + H+ + 3-Dehydroshikimate in the cytosol. Shikimate 5-Dehydrogenase (EC 1.1.1.25, 1.1.1.282), encoded by cap:CLDAP_13020 or sif:Sinf_1172.

Genes: amim:MIM_c06300, pkr:AYO71_20925, ddn:DND132_2219, slu:KE3_1322, bbay:A4V04_08065, fva:FV113G1_16900, ful:C4N20_13790, prag:EKN56_17810, vcc:FAZ90_06410, sif:Sinf_1243, sgt:SGGB_0550, sga:GALLO_0583, sga:GALLO_0584, slu:KE3_1323, slu:KE3_1235, sif:Sinf_0461, daa:AKL17_1428, sga:GALLO_0586, sif:Sinf_0465, sif:Sinf_0464, slu:KE3_1741, sif:Sinf_1614, slu:KE3_1740, slu:KE3_1371, sif:Sinf_1173, sga:GALLO_1353, cap:CLDAP_13020, sif:Sinf_1172, sif:Sinf_0463, sif:Sinf_1245, sif:Sinf_1171, mdv:C5Q96_00430

Subsystem: Phenylalanine, tyrosine and tryptophan biosynthesis